One subsystem of AGORA2 Escherichia coli MS 200 1, a genome-scale metabolic model of Escherichia coli MS 200 1, version 2.01: 13 reactions and 8 genes.

1. N-Acetyl-D-galactosaminyl-(N-acetylneuraminyl)-D-galactosyl-D-glucosylceramide Hydrolase
   N-Acetyl-D-galactosaminyl-1,4-beta-N-acetylneuraminyl-2,3-alpha-D- galactosyl-1,4-beta-D-glucosylceramide + H2O <-> N-acetylneuraminate + GA2  (cytosol)
   Genes: WP_000871488.1

2. (N-Acetylneuraminyl)-D-galactosyl-D-glucosylceramide hydrolase
   beta-D-Galactosyl-1,4-beta-D-glucosylceramide + N-acetylneuraminate <-> alpha-N-acetylneuraminosyl-(2->3)-beta-D-galactosyl-(1->4)-beta-D-glucosylceramide(1-) + H2O  (cytosol)
   Genes: WP_000871488.1

3. beta-D-Galactosyl-1,4-beta-D-glucosylceramide galactohydrolase
   beta-D-Galactosyl-1,4-beta-D-glucosylceramide + H2O <-> D-Galactose + D-glucosyl-N-acylsphingosine  (cytosol)
   Genes: WP_000177876.1 or HMPREF9553_RS14970

4. beta-D-Galactosyl-1,4-beta-D-glucosylceramide galactohydrolase
   beta-D-Galactosyl-1,4-beta-D-glucosylceramide + H2O <-> beta D-Galactose + D-glucosyl-N-acylsphingosine  (cytosol)
   Genes: WP_000177876.1 or HMPREF9553_RS14970

5. Phosphatidate Phosphatase, EC 3.1.3.4
   ceramide 1-phosphate(2-) + H2O -> N-acylsphingosine + phosphate  (cytosol)
   Genes: WP_001298457.1

6. Sphingomyelin Synthase (Homo Sapiens)
   N-acylsphingosine + Phosphatidylcholine -> diglyceride + sphingomyelin betaine  (cytosol)
   Genes: WP_000461633.1

7. Sphingomyelin Phosphodiesterase, EC 3.1.4.12
   H2O + sphingomyelin betaine -> choline phosphate(1-) + N-acylsphingosine + H+  (cytosol)
   Genes: HMPREF9553_RS08400

8. S-Adenosyl-L-Methionine:Phosphodimethylethanolamine N-Methyltransferase, EC 2.1.1.103
   Phosphodimethylethanolamine + S-Adenosyl-L-methionine <-> S-Adenosyl-L-homocysteine + choline phosphate(1-)  (cytosol)
   Genes: WP_000139096.1

9. S-Adenosyl-L-Methionine:Methylethanolamine Phosphate N-Methyltransferase, EC 2.1.1.103
   N-methylethanolaminium phosphate(1-) + S-Adenosyl-L-methionine <-> Phosphodimethylethanolamine + S-Adenosyl-L-homocysteine + 2 H+  (cytosol)
   Genes: WP_000139096.1

10. Phosphatidate Phosphatase, EC 3.1.3.4
   H2O + sphingosine 1-phosphate(1-) -> phosphate + sphingosine(1+)  (cytosol)
   Genes: WP_001298457.1

11. Sialidase, Cytosol (Neu2)
   N-acetylneuraminosyl-D-galactosyl-N-acetyl-D-galactosaminyl-(N-acetylneuraminosyl)-D-galactosyl-D-glucosylceramide dianion + H2O -> N-acetylneuraminate + ganglioside GM1  (cytosol)
   Genes: WP_000871488.1

12. Serine C-Palmitoyltransferase, EC 2.3.1.50
   H+ + Palmitoyl-CoA (n-C16:0CoA) + L-serine -> (2S)-1-hydroxy-3-oxooctadecan-2-aminium + CO2 + CoA  (cytosol)
   Genes: WP_000184862.1

13. 3-Sn-Phosphatidate Phosphohydrolase Sphingolipid Metabolism, EC 3.1.3.4
   H2O + (2S,3R)-2-azaniumyl-3-hydroxyoctadecyl phosphate -> phosphate + sphinganine(1+)  (cytosol)
   Genes: WP_001298457.1

Genes: WP_000871488.1, WP_000177876.1, HMPREF9553_RS14970, WP_001298457.1, HMPREF9553_RS08400, WP_000184862.1, WP_000461633.1, WP_000139096.1

Subsystem: Sphingolipid metabolism